One subsystem of KBase model GCF_000493735.1, a genome-scale metabolic model of Carnobacterium inhibens subsp. gilichinskyi: 11 reactions and 22 genes.
The model file names no subsystems; reactions are grouped by the subsystem or pathway that their identifiers have in BiGG, VMH, KEGG or MetaCyc, so a group may be only a fragment of its pathway.

1. ATP:alpha-D-glucose-1-phosphate adenylyltransferase, EC 2.7.7.27
   ATP + Glucose-1-phosphate <-> PPi + ADPglucose  (cytosol)
   Genes: Q783_RS07820 and Q783_RS07815
   KEGG R00948

2. alpha,alpha-Trehalose:orthophosphate beta-D-glucosyltransferase, EC 2.4.1.64
   Phosphate + TRHL <-> D-Glucose + beta-D-Glucose 1-phosphate  (cytosol)
   Genes: Q783_RS05320 and Q783_RS06310
   KEGG R06053

3. Maltose:phosphate 1-beta-D-glucosyltransferase, EC 2.4.1.8
   Phosphate + Maltose <-> D-Glucose + beta-D-Glucose 1-phosphate  (cytosol)
   Genes: Q783_RS05320 and Q783_RS06310
   KEGG R06040

4. alpha,alpha-Trehalose-6-phosphate phosphoglucohydrolase, EC 3.2.1.122, 3.2.1.93
   H2O + Trehalose 6-phosphate <-> D-Glucose + D-glucose-6-phosphate  (cytosol)
   Genes: Q783_RS11125
   KEGG R06113

5. Maltodextrin glucosidase (maltotriose), EC 2.4.1.8, 3.2.1.20
   H2O + Amylotriose <-> D-Glucose + Maltose  (cytosol)
   Genes: Q783_RS02755 and Q783_RS09615 and Q783_RS06350 and Q783_RS06345

6. maltose glucohydrolase, EC 3.2.1.20
   H2O + Maltose -> 2 D-Glucose  (cytosol)
   Genes: Q783_RS02755 and Q783_RS09615 and Q783_RS06350 and Q783_RS06345
   KEGG R06084

7. Sucrose 6-phosphate fructohydrolase, EC 3.2.1.26
   H2O + 6-Phosphosucrose <-> D-glucose-6-phosphate + D-Fructose  (cytosol)
   Genes: Q783_RS08735
   KEGG R03921

8. beta-D-Glucose 1-phosphate 1,6-phosphomutase, EC 5.4.2.6
   beta-D-Glucose 1-phosphate <-> beta-D-Glucose 6-phosphate  (cytosol)
   Genes: Q783_RS05325 and Q783_RS03740 and Q783_RS11760 and Q783_RS06305
   KEGG R02728

9. cellobiose glucohydrolase, EC 3.2.1.21
   H2O + CELB -> 2 beta-D-Glucose  (cytosol)
   Genes: Q783_RS10070 and Q783_RS08690 and Q783_RS08720 and Q783_RS11750 and Q783_RS09940 and Q783_RS07750
   KEGG R06092

10. Maltose-6'-phosphate 6-phosphoglucohydrolase, EC 3.2.1.122
   H2O + maltose-6-phosphate -> D-Glucose + D-glucose-6-phosphate  (cytosol)
   Genes: Q783_RS08655 and Q783_RS09250
   KEGG R06115

11. cellobiose glucohydrolase, EC 3.2.1.21, 3.2.1.74
   H2O + CELB -> 2 D-Glucose  (cytosol)
   Genes: Q783_RS10070 and Q783_RS08690 and Q783_RS08720 and Q783_RS11750 and Q783_RS09940 and Q783_RS07750
   KEGG R06104

Genes: Q783_RS02755, Q783_RS09615, Q783_RS06350, Q783_RS06345, Q783_RS07820, Q783_RS07815, Q783_RS05320, Q783_RS06310, Q783_RS10070, Q783_RS08690, Q783_RS08720, Q783_RS11750, Q783_RS09940, Q783_RS07750, Q783_RS05325, Q783_RS03740, Q783_RS11760, Q783_RS06305, Q783_RS11125, Q783_RS08735, Q783_RS08655, Q783_RS09250

Subsystem: Starch and sucrose metabolism